One subsystem of Path2Models BMID000000141387, a genome-scale metabolic model of Bifidobacterium longum subsp. longum (strain BBMN68): 1 reaction and 2 genes.
The model assigns no subsystems; reactions are grouped by the KEGG pathway of their KEGG reaction, so a group may be only a fragment of its pathway. Arrows are two-way because the pipeline did not curate directions.

reaction | equation | compartment | EC | gene rule | PMID
Acetyl-CoA:carbon-dioxide ligase (ADP-forming) | H(+) + malonyl-CoA(5-) + ADP + phosphate <=> acetyl-CoA(4-) + ATP + bicarbonate | intracellular | 6.4.1.2 | BBMN68_1556 or BBMN68_891 | -

Subsystem: Tetracycline biosynthesis